One subsystem of MEint11576_SEED_model (celawson87/reverseEcology), a genome-scale metabolic model of an organism or community that the file does not name: 7 reactions and 6 genes.
The model file names no subsystems; reactions are grouped by the subsystem or pathway that their identifiers have in BiGG, VMH, KEGG or MetaCyc, so a group may be only a fragment of its pathway.

reaction | equation | compartment | EC | gene rule | PMID
O-Phospho-4-hydroxy-L-threonine phospho-lyase (adding water) | H2O + 4-(Phosphonooxy)-threonine => 4-Hydroxy-L-threonine + H+ + Phosphate | cytosol_0 | 4.2.3.1 | kb|g.261658.CDS.481 or kb|g.261658.CDS.28 | -
Pyridoxamine-5'-phosphate:oxygen oxidoreductase (deaminating) | H2O + Pyridoxamine phosphate + O2 => Pyridoxal phosphate + NH3 + H2O2 | cytosol_0 | 1.4.3.5 | kb|g.261658.CDS.1076 | -
rxn05144 | D-Ribulose5-phosphate + Glyceraldehyde3-phosphate + L-Glutamine => 2 H+ + Pyridoxal phosphate + Phosphate + 3 H2O + L-Glutamate | cytosol_0 | - | kb|g.261658.CDS.483 | -
O-Phospho-4-hydroxy-L-threonine:2-oxoglutarate aminotransferase | 4-(Phosphonooxy)-threonine + 2-Oxoglutarate <=> 2-Oxo-3-hydroxy-4-phosphobutanoate + L-Glutamate | cytosol_0 | 2.6.1.52 | kb|g.261658.CDS.868 | -
D-erythrose 4-phosphate:NAD+ oxidoreductase | D-Erythrose4-phosphate + H2O + NAD => 2 H+ + NADH + 4-Phosphoerythronate | cytosol_0 | 1.2.1.72 | kb|g.261658.CDS.933 | -
Pyridoxine 5-phosphate:oxygen oxidoreductase (deaminating) | O2 + Pyridoxine phosphate => Pyridoxal phosphate + H2O2 | cytosol_0 | 1.4.3.5 | kb|g.261658.CDS.1076 | -
rxn05116 | H+ + 2-Amino-3-oxo-4-phosphonooxybutyrate => CO2 + 3-Amino-2-oxopropyl phosphate | cytosol_0 | - | unknown gene | -

Genes: kb|g.261658.CDS.481, kb|g.261658.CDS.28, kb|g.261658.CDS.1076, kb|g.261658.CDS.483, kb|g.261658.CDS.933, kb|g.261658.CDS.868

Subsystem: Vitamin B6 metabolism